One subsystem of KBase model GCF_000025265.1, a genome-scale metabolic model of Conexibacter woesei DSM 14684: 8 reactions and 8 genes.
The model file names no subsystems; reactions are grouped by the subsystem or pathway that their identifiers have in BiGG, VMH, KEGG or MetaCyc, so a group may be only a fragment of its pathway.

1. Maltose alpha-D-glucosylmutase, EC 5.4.99.16
   Maltose ⇌ TRHL  (cytosol)
   Genes: CWOE_RS29665

2. alpha,alpha-Trehalose:orthophosphate beta-D-glucosyltransferase, EC 2.4.1.64
   Phosphate + TRHL ⇌ D-Glucose + beta-D-Glucose 1-phosphate  (cytosol)
   Genes: CWOE_RS12530

3. Maltose:phosphate 1-beta-D-glucosyltransferase, EC 2.4.1.8
   Phosphate + Maltose ⇌ D-Glucose + beta-D-Glucose 1-phosphate  (cytosol)
   Genes: CWOE_RS12530

4. beta-D-Glucose 1-phosphate 1,6-phosphomutase, EC 5.4.2.6
   beta-D-Glucose 1-phosphate ⇌ beta-D-Glucose 6-phosphate  (cytosol)
   Genes: CWOE_RS12525

5. cellobiose glucohydrolase, EC 3.2.1.21
   H2O + CELB → 2 beta-D-Glucose  (cytosol)
   Genes: CWOE_RS15625 and CWOE_RS27175 and CWOE_RS21490

6. Trehalose-6-phosphate phosphohydrolase, EC 3.1.3.12
   H2O + Trehalose 6-phosphate → Phosphate + TRHL  (cytosol)
   Genes: CWOE_RS29285

7. CTP:alpha-D-glucose-1-phosphate cytidylyltransferase, EC 2.7.7.33
   CTP + Glucose-1-phosphate ⇌ PPi + CDP-glucose  (cytosol)
   Genes: CWOE_RS15850

8. cellobiose glucohydrolase, EC 3.2.1.21, 3.2.1.74
   H2O + CELB → 2 D-Glucose  (cytosol)
   Genes: CWOE_RS15625 and CWOE_RS27175 and CWOE_RS21490

Genes: CWOE_RS29665, CWOE_RS12530, CWOE_RS15625, CWOE_RS27175, CWOE_RS21490, CWOE_RS29285, CWOE_RS12525, CWOE_RS15850

Subsystem: Starch and sucrose metabolism